One subsystem of Generic genome-scale metabolic model of Homo sapiens (QuantitativeBiology/ai-hackathon-humangem), a genome-scale metabolic model of Homo sapiens: 9 reactions and 6 genes.

- cis-aconitate + H+ -> CO2 + itaconate in the mitochondria. cis-aconitate carboxy-lyase (EC 4.1.1.6), encoded by ACOD1. PMID 23610393, 31548418. Rhea 15254, 15253; KEGG R02243; MetaNetX MNXR107402.
- CoA + GTP + itaconate <-> GDP + itaconyl-CoA + Pi in the mitochondria. Itaconate:CoA ligase (GDP-forming) (EC 6.2.1.5), encoded by (SUCLG1 and SUCLG2) or (SUCLA2 and SUCLG1). KEGG R02405; MetaNetX MNXR188279.
- ADP + itaconyl-CoA + Pi <-> ATP + CoA + itaconate in the mitochondria. Itaconate:CoA ligase (ADP-forming) (EC 6.2.1.5), encoded by (SUCLG1 and SUCLG2) or (SUCLA2 and SUCLG1). KEGG R02404; MetaNetX MNXR188281.
- H2O + itaconyl-CoA -> (3S)-citramalyl-CoA in the mitochondria. (3S)-citramalyl-CoA hydro-lyase (itaconyl-CoA-forming) (EC 4.2.1.56), encoded by AUH. PMID 29056341. Rhea 13787, 13785; KEGG R02491; MetaNetX MNXR107541.
- (3S)-citramalyl-CoA <-> H2O + mesaconyl-CoA in the mitochondria. itaconyl-CoA hydratase ((3S)-citramalyl-CoA) (EC 4.2.1.56), no gene assigned. MetaNetX MNXR101512.
- ADP + mesaconyl-CoA + Pi <-> ATP + CoA + mesaconate in the mitochondria. succinate-CoA ligase (ADP-forming) (mesaconyl-CoA) (EC 6.2.1.5), encoded by (SUCLG1 and SUCLG2) or (SUCLA2 and SUCLG1). MetaNetX MNXR101452.
- CoA + GTP + mesaconate <-> GDP + mesaconyl-CoA + Pi in the mitochondria. succinate-CoA ligase (ADP-forming) (mesaconate) (EC 6.2.1.5), encoded by (SUCLG1 and SUCLG2) or (SUCLA2 and SUCLG1). MetaNetX MNXR101453.
- H2O + mesaconyl-CoA -> acetyl-CoA + pyruvate in the mitochondria. mesaconyl-CoA hydrolysis, no gene assigned. MetaNetX MNXR101469.
- (3S)-citramalyl-CoA -> acetyl-CoA + pyruvate in the mitochondria. (3S)-citramalyl-CoA pyruvate-lyase (acetyl-CoA-forming) (EC 4.1.3.25), encoded by CLYBL. PMID 24334609. Rhea 22613, 22612; KEGG R00237; MetaNetX MNXR106437.

Subsystem: C5-branched dibasic acid metabolism